Taurine and hypotaurine metabolism in Peptoniphilus senegalensis JC140
Subsystem of 1033744.3 (emmamglass/ProbioticsAndWomensHealth), a genome-scale metabolic model of Peptoniphilus senegalensis JC140. It holds 3 reactions and 7 genes.
The model file names no subsystems; reactions are grouped by the subsystem or pathway that their identifiers have in BiGG, VMH, KEGG or MetaCyc, so a group may be only a fragment of its pathway.
Identifiers like phar:NCTC13077_00292 are KEGG genes, often of other species, which seem to stand in for this genome's matching genes.

- Taurine + (5-L-Glutamyl)-peptide ⇌ 5-Glutamyl-taurine + Peptide in the cytosol. (5-L-Glutamyl)-Peptide:Taurine 5-Glutamyltransferase (EC 2.3.2.2), encoded by phar:NCTC13077_00292.
- Phosphate + Acetyl-CoA ⇌ Acetylphosphate + CoA in the cytosol. Acetyl-Coa:Phosphate Acetyltransferase (EC 2.3.1.8), encoded by pxv:FXF36_06975 or phar:NCTC13077_00094 or rtg:NCTC13098_06494.
- ATP + Acetate ⇌ ADP + Acetylphosphate in the cytosol. Acetate Kinase (Ec:2.7.2.1) (EC 2.7.2.15), encoded by achr:C2U31_11105 or eba:ebA4979 or phar:NCTC13077_01001.